RNA degradation - Candidatus Kinetoplastidibacterium crithidiae (ex Angomonas deanei ATCC 30255)
KEGG pathway kci03018
Organism: Candidatus Kinetoplastidibacterium crithidiae (ex Angomonas deanei ATCC 30255) (Prokaryotes > Bacteria > Betaproteobacteria > Kinetoplastidibacterium)
Projected from a reference pathway through KEGG orthologs, so not all of it need apply to this organism.
Class: Genetic Information Processing > Folding, sorting and degradation

The correct processing, quality control and turnover of cellular RNA molecules are critical to many aspects in the expression of genetic information. In eukaryotes, two major pathways of mRNA decay exist and both pathways are initiated by poly(A) shortening of the mRNA. In the 5' to 3' pathway, this is followed by decapping which then permits the 5' to 3' exonucleolytic degradation of transcripts. In the 3' to 5' pathway, the exosome, a large multisubunit complex, plays a key role. The exosome exists in archaeal cells, too. In bacteria, endoribonuclease E, a key enzyme involved in RNA decay and processing, organizes a protein complex called degradosome. RNase E or R interacts with the phosphate-dependent exoribonuclease polynucleotide phosphorylase, DEAD-box helicases, and additional factors in the RNA-degrading complex.

Genes
* nudH (CKCE_0437): (di)nucleoside polyphosphate hydrolase [K08311; EC 3.6.1.-]
* CKCE_0146: ribonuclease E [K08300; EC 3.1.26.12]
* CKCE_0172: phosphopyruvate hydratase [K01689; EC 4.2.1.11]
* CKCE_0106: polyribonucleotide nucleotidyltransferase [K00962; EC 2.7.7.8]
* CKCE_0077: ATP-dependent RNA helicase RhlE [K11927; EC 5.6.2.7]
* CKCE_0264: ribonuclease R [K12573; EC 3.1.13.1]
* CKCE_0212: transcription termination factor Rho [K03628]
* dnaK (CKCE_0089): molecular chaperone DnaK [K04043]
* CKCE_0712: chaperonin GroEL [K04077; EC 5.6.1.7]
* CKCE_0229: host factor-I protein [K03666]
* CKCE_0761: polyphosphate kinase [K00937; EC 2.7.4.1]
* pcnB (CKCE_0052): poly(A) polymerase [K00970; EC 2.7.7.19]
